One subsystem of GCF_001421905 (apachecolab/GEM-Generation-Pipeline), a genome-scale metabolic model of an organism or community that the file does not name: 13 reactions and 17 genes.
The model file names no subsystems; reactions are grouped by the subsystem or pathway that their identifiers have in BiGG, VMH, KEGG or MetaCyc, so a group may be only a fragment of its pathway.

reaction | equation | compartment | EC | gene rule | PMID
3-HYDROXYBUTYRATE-DEHYDROGENASE-RXN | (R)-3-Hydroxybutanoate + NAD+ <=> Acetoacetate + H+ + NADH | cytosol | 1.1.1.30 | WP_056139028.1 or WP_056147809.1 | -
R R  butanediol dehydrogenase | R R 2 3 Butanediol + NAD+ <=> R Acetoin + H+ + NADH | cytosol | 1.1.1.4 | WP_056138836.1 | -
Acetoin dehydrogenase | R Acetoin + NAD+ => Diacetyl + H+ + NADH | cytosol | 1.1.1.303 | WP_056138836.1 or WP_056142174.1 | -
ACTD_1 | Diacetyl + NADH + H+ => R Acetoin + NAD+ | cytosol | - | WP_056142476.1 | -
Acetoin dehydrogenase | R Acetoin + NADP+ => Diacetyl + H+ + NADPH | cytosol | - | WP_056138836.1 or WP_056142174.1 | -
SAOR | Diacetyl + NADH + H+ => S-acetoin + NAD+ | cytosol | - | WP_056142476.1 | -
AAAN | Acetaldehyde + Acetyl-CoA + H+ + NADH <=> S-acetoin + CoA + NAD+ | cytosol | - | - | -
Butanol synthase | Butanal + H+ + NADH <=> 1-Butanol + NAD+ | cytosol | 1.1.1.- | WP_056140864.1 or WP_156368516.1 | -
Butanol synthase (NADPH) | Butanal + H+ + NADPH => 1-Butanol + NADP+ | cytosol | 1.1.1.-, 1.1.1.1, 1.1.1.188, 1.1.1.2, 1.1.1.21 | - | -
HCO3 equilibration reaction | CO2 + H2O <=> H+ + Bicarbonate | cytosol | 4.2.1.1 | WP_056138078.1 or WP_056138470.1 (can also be spontaneous) | -
HMGL_2 | Hydroxymethylglutaryl CoA => Acetoacetate + Acetyl-CoA | cytosol | - | WP_019921254.1 or WP_056137862.1 or WP_056143335.1 or WP_056146869.1 or WP_056146936.1 or WP_056147194.1 or WP_056148588.1 | -
T2ECR | Crotonoyl-CoA + H+ + NADPH => Butanoyl-CoA + NADP+ | cytosol | - | WP_056139032.1 | -
VACOAI_2 | 4 H+ + Vinylacetyl-CoA <=> Crotonyl-CoA | cytosol | - | - | -

Genes: WP_056138836.1, WP_056142174.1, WP_056142476.1, WP_056139028.1, WP_056147809.1, WP_056140864.1, WP_156368516.1, WP_056138078.1, WP_056138470.1, WP_019921254.1, WP_056137862.1, WP_056143335.1, WP_056146869.1, WP_056146936.1, WP_056147194.1, WP_056148588.1, WP_056139032.1

Subsystem: Butanoate metabolism